Organism: Mus musculus
Category: Metabolic
Propagated by homology from PW039512

## Summary
A triglyceride (TG, triacylglycerol, TAG, or triacylglyceride) is an ester derived from glycerol and three fatty acids. Triglycerides are the main constituents of body fat in humans and other animals, as well as vegetable fat. They are also present in the blood to enable the bidirectional transference of adipose fat and blood glucose from the liver, and are a major component of human skin oils. (Wikipedia) De novo biosynthesis of triglycerides is also known as the phosphatidic acid pathway, and it is mainly associated with the liver and adipose tissue. All membrane-localized enzymes are coloured dark green in the image. First, dihydroxyacetone phosphate (or glycerone phosphate) from glycolysis is used by the cytosolic enzyme glycerol-3-phosphate dehydrogenase [NAD(+)] to synthesize sn-glycerol 3-phosphate. Second, the mitochondrial outer membrane enzyme glycerol-3-phosphate acyltransferase esterifies an acyl-group to the sn-1 position of sn-glycerol 3-phosphate to form 1-acyl-sn-glycerol 3-phosphate (lysophosphatidic acid or LPA). The next three steps are localized to the endoplasmic reticulum membrane. The enzyme 1-acyl-sn-glycerol-3-phosphate acyltransferase converts LPA into phosphatidic acid (1,2-diacyl-sn-glycerol 3-phosphate) by esterifying an acyl-group to the sn-2 position of the glycerol backbone. Next, magnesium-dependent phosphatidate phosphatase catalyzes the conversion of phosphatidic acid into diacylglycerol. Last, the enzyme diacylglycerol O-acyltransferase synthesizes triacylglycerol from diacylglycerol and a fatty acyl-CoA.

## Reactions among these elements
1. Dihydroxyacetone phosphate + NADH => Glycerol 3-phosphate + NAD; catalysed by Glycerol-3-phosphate dehydrogenase [NAD(+)], cytoplasmic (Gpd1)
2. Anteisoheneicosanoyl-CoA + Glycerol 3-phosphate => Coenzyme A + LysoPA(a-21:0/0:0); catalysed by Glycerol-3-phosphate acyltransferase (Gpam)
3. LysoPA(a-21:0/0:0) + Isononadecanoyl-CoA => Coenzyme A + PA(a-21:0/i-19:0); catalysed by 1-Acyl-sn-glycerol-3-phosphate acyltransferase (Agpat2)
4. PA(a-21:0/i-19:0) + Water => DG(a-21:0/i-19:0/0:0) + Phosphate; catalysed by Phosphatidate phosphatase (Lpin1)
5. DG(a-21:0/i-19:0/0:0) + Isotridecanoyl-CoA => TG(a-21:0/i-19:0/i-13:0) + Coenzyme A; catalysed by Diacylglycerol O-acyltransferase

## Proteins
Glycerol-3-phosphate dehydrogenase [NAD(+)], cytoplasmic (Gpd1, P13707)

## Metabolites
Anteisoheneicosanoyl-CoA; Coenzyme A; DG(a-21:0/i-19:0/0:0); Dihydroxyacetone phosphate; Glycerol 3-phosphate; Hydrogen Ion; Isononadecanoyl-CoA; Isotridecanoyl-CoA; LysoPA(a-21:0/0:0); NAD; NADH; PA(a-21:0/i-19:0); Phosphate; TG(a-21:0/i-19:0/i-13:0); Water

Pathway: De Novo Triacylglycerol Biosynthesis TG(a-21:0/i-19:0/i-13:0) (PW148280)